One subsystem of 554.0 (lanl/friendlyNets), a genome-scale metabolic model of Pectobacterium carotovorum: 3 reactions and 5 genes.
The model file names no subsystems; reactions are grouped by the subsystem or pathway that their identifiers have in BiGG, VMH, KEGG or MetaCyc, so a group may be only a fragment of its pathway.

1. alanine racemase, EC 5.1.1.1
   L-Alanine <-> D-Alanine  (cytosol)
   Genes: WP_181829259.1 or WP_205946826.1 or WP_015839651.1

2. D-Alanine:2-oxoglutarate aminotransferase, EC 2.6.1.21
   2-Oxoglutarate + D-Alanine <-> D-Glutamate + Pyruvate  (cytosol)
   Genes: WP_205947780.1

3. D-AlanineD-Alanine ligase (ADP-forming), EC 6.3.2.4
   ATP + 2 D-Alanine -> ADP + Phosphate + H+ + Ala-Ala  (cytosol)
   Genes: WP_181847198.1

Genes: WP_205947780.1, WP_181829259.1, WP_205946826.1, WP_015839651.1, WP_181847198.1

Subsystem: D-Alanine metabolism